One subsystem of AGORA2 Acinetobacter pittii ANC 3678, a genome-scale metabolic model of Acinetobacter pittii ANC 3678, version 2.01: 4 reactions and 2 genes.

1. Coniferyl aldehyde:NADP oxidoreductase
   Coniferaldehyde + Water + Nicotinamide adenine dinucleotide phosphate ⇌ Ferulate + 2 proton + Nicotinamide adenine dinucleotide phosphate - reduced  (cytosol)
   Genes: F930_RS20430 or WP_005070952.1

2. Coniferyl aldehyde:NAD oxidoreductase
   Coniferaldehyde + Water + Nicotinamide adenine dinucleotide ⇌ Ferulate + 2 proton + Nicotinamide adenine dinucleotide - reduced  (cytosol)
   Genes: F930_RS20430 or WP_005070952.1

3. sinapoyl aldehyde:NADP oxidoreductase
   Water + Nicotinamide adenine dinucleotide phosphate + Sinapaldehyde ⇌ 2 proton + Nicotinamide adenine dinucleotide phosphate - reduced + Sinapate  (cytosol)
   Genes: F930_RS20430 or WP_005070952.1

4. sinapoyl aldehyde:NAD oxidoreductase
   Water + Nicotinamide adenine dinucleotide + Sinapaldehyde ⇌ 2 proton + Nicotinamide adenine dinucleotide - reduced + Sinapate  (cytosol)
   Genes: F930_RS20430 or WP_005070952.1

Subsystem: Phenylpropanoid biosynthesis